Pathway: Metabolic pathways - Chloracidobacterium thermophilum (part 2 of 7)
KEGG pathway ctm01100
Organism: Chloracidobacterium thermophilum (Prokaryotes > Bacteria > Acidobacteriota > Chloracidobacterium)
Projected from a reference pathway through KEGG orthologs, so not all of it need apply to this organism.

## Methionine biosynthesis, aspartate => homoserine => methionine (module M00017, complete in this genome)
Step 3: L-Aspartate 4-semialdehyde <=> L-Homoserine. L-Homoserine + NAD+ <=> L-Aspartate 4-semialdehyde + NADH + H+ (R01773, EC 1.1.1.3). Catalysed by homoserine dehydrogenase: Cabther_A1945; bifunctional aspartokinase / homoserine dehydrogenase 1: Cabther_A1842. Alternatively: L-Homoserine + NADP+ <=> L-Aspartate 4-semialdehyde + NADPH + H+ (R01775, EC 1.1.1.3). Catalysed by homoserine dehydrogenase: Cabther_A1945; bifunctional aspartokinase / homoserine dehydrogenase 1: Cabther_A1842.
Step 4: L-Homoserine <=> O-Succinyl-L-homoserine. Succinyl-CoA + L-Homoserine <=> CoA + O-Succinyl-L-homoserine (R01777, EC 2.3.1.46). Catalysed by homoserine O-acetyltransferase/O-succinyltransferase: Cabther_B0066.
Step 5: O-Succinyl-L-homoserine <=> L-Cystathionine. O-Succinyl-L-homoserine + L-Cysteine <=> L-Cystathionine + Succinate (R03260, EC 2.5.1.48). Catalysed by cystathionine gamma-synthase: Cabther_A0012.
Step 6: From the product of step 3: L-Homoserine <=> O-Phospho-L-homoserine. ATP + L-Homoserine <=> ADP + O-Phospho-L-homoserine (R01771, EC 2.7.1.39). Catalysed by homoserine kinase: Cabther_A2199.
Step 7: O-Phospho-L-homoserine <=> L-Cystathionine. Reaction R13363. No gene is listed for this step.
Step 8: L-Cystathionine <=> L-Homocysteine. L-Cystathionine + H2O <=> L-Homocysteine + Ammonia + Pyruvate (R01286, EC 4.4.1.13). Catalysed by cysteine-S-conjugate beta-lyase: Cabther_A0450.
Step 9: L-Homocysteine <=> L-Methionine. 5-Methyltetrahydrofolate + L-Homocysteine <=> Tetrahydrofolate + L-Methionine (R00946, EC 2.1.1.13). Catalysed by 5-methyltetrahydrofolate--homocysteine methyltransferase: Cabther_B0129; methionine synthase / methylenetetrahydrofolate reductase (NADH): Cabther_A0222.

## Deoxyribonucleotide biosynthesis, ADP/GDP/CDP/UDP => dATP/dGTP/dCTP/dUTP (module M00053, complete in this genome)
Step 1: ADP <=> dADP. dADP + Thioredoxin disulfide + H2O <=> Thioredoxin + ADP (R02017, EC 1.17.4.1). Catalysed by ribonucleoside-diphosphate reductase alpha chain: Cabther_B0038, Cabther_B0607; ribonucleoside-diphosphate reductase beta chain: Cabther_B0608.
Step 2: dADP <=> dATP. ATP + dADP <=> ADP + dATP (R01137, EC 2.7.4.6). Catalysed by nucleoside-diphosphate kinase: Cabther_A0317.
Step 3: New starting compound: GDP <=> dGDP. dGDP + Thioredoxin disulfide + H2O <=> GDP + Thioredoxin (R02019, EC 1.17.4.1). Catalysed by ribonucleoside-diphosphate reductase alpha chain: Cabther_B0038, Cabther_B0607; ribonucleoside-diphosphate reductase beta chain: Cabther_B0608.
Step 4: dGDP <=> dGTP. ATP + dGDP <=> ADP + dGTP (R01857, EC 2.7.4.6). Catalysed by nucleoside-diphosphate kinase: Cabther_A0317.
Step 5: New starting compound: CDP <=> dCDP. dCDP + Thioredoxin disulfide + H2O <=> Thioredoxin + CDP (R02024, EC 1.17.4.1). Catalysed by ribonucleoside-diphosphate reductase alpha chain: Cabther_B0038, Cabther_B0607; ribonucleoside-diphosphate reductase beta chain: Cabther_B0608.
Step 6: dCDP <=> dCTP. ATP + dCDP <=> ADP + dCTP (R02326, EC 2.7.4.6). Catalysed by nucleoside-diphosphate kinase: Cabther_A0317.
Step 7: New starting compound: UDP <=> dUDP. dUDP + Thioredoxin disulfide + H2O <=> Thioredoxin + UDP (R02018, EC 1.17.4.1). Catalysed by ribonucleoside-diphosphate reductase alpha chain: Cabther_B0038, Cabther_B0607; ribonucleoside-diphosphate reductase beta chain: Cabther_B0608.
Step 8: dUDP <=> dUTP. ATP + dUDP <=> ADP + dUTP (R02331, EC 2.7.4.6). Catalysed by nucleoside-diphosphate kinase: Cabther_A0317.

## Gluconeogenesis, oxaloacetate => fructose-6P (module M00003, complete in this genome)
Step 1: Oxaloacetate <=> Phosphoenolpyruvate. ATP + Oxaloacetate <=> ADP + Phosphoenolpyruvate + CO2 (R00341, EC 4.1.1.49). Catalysed by phosphoenolpyruvate carboxykinase (ATP): Cabther_A0695.
Step 2: Phosphoenolpyruvate <=> 2-Phospho-D-glycerate. Reaction R00658 (Cabther_A0402), as in step 9 of module M00001.
Step 3: 2-Phospho-D-glycerate <=> 3-Phospho-D-glycerate. Reaction R01518 (Cabther_A2018), as in step 8 of module M00001.
Step 4: 3-Phospho-D-glycerate <=> 3-Phospho-D-glyceroyl phosphate. Reaction R01512 (Cabther_A0742), as in step 7 of module M00001.
Step 5: 3-Phospho-D-glyceroyl phosphate <=> D-Glyceraldehyde 3-phosphate. Reaction R01061 (Cabther_B0522), as in step 6 of module M00001.
Step 6: D-Glyceraldehyde 3-phosphate <=> Glycerone phosphate. Reaction R01015 (Cabther_A2192), as in step 5 of module M00001.
Step 7: Glycerone phosphate + D-Glyceraldehyde 3-phosphate <=> D-Fructose 1,6-bisphosphate. Reaction R01068 (Cabther_A1736), as in step 4 of module M00001.
Step 8: D-Fructose 1,6-bisphosphate <=> D-Fructose 6-phosphate. D-Fructose 1,6-bisphosphate + H2O <=> D-Fructose 6-phosphate + Orthophosphate (R00762, EC 3.1.3.11). Catalysed by fructose-1,6-bisphosphatase II / sedoheptulose-1,7-bisphosphatase: Cabther_A1241.

## NAD biosynthesis, tryptophan => quinolinate => NAD (module M00912, complete in this genome)
Step 1: L-Tryptophan <=> L-Formylkynurenine. L-Tryptophan + Oxygen <=> L-Formylkynurenine (R00678, EC 1.13.11.11). Catalysed by tryptophan 2,3-dioxygenase: Cabther_B0681.
Step 2: L-Formylkynurenine <=> L-Kynurenine. L-Formylkynurenine + H2O <=> Formate + L-Kynurenine (R01959, EC 3.5.1.9). Catalysed by arylformamidase: Cabther_A0610.
Step 3: L-Kynurenine <=> 3-Hydroxy-L-kynurenine. L-Kynurenine + Oxygen + NADPH + H+ <=> 3-Hydroxy-L-kynurenine + NADP+ + H2O (R01960, EC 1.14.13.9). Catalysed by kynurenine 3-monooxygenase: Cabther_A2100.
Step 4: 3-Hydroxy-L-kynurenine <=> 3-Hydroxyanthranilate. 3-Hydroxy-L-kynurenine + H2O <=> 3-Hydroxyanthranilate + L-Alanine (R02668, EC 3.7.1.3). Catalysed by kynureninase: Cabther_A0676.
Step 5: 3-Hydroxyanthranilate <=> 2-Amino-3-carboxymuconate semialdehyde. 3-Hydroxyanthranilate + Oxygen <=> 2-Amino-3-carboxymuconate semialdehyde (R02665, EC 1.13.11.6). Catalysed by 3-hydroxyanthranilate 3,4-dioxygenase: Cabther_A1397.
Step 6: 2-Amino-3-carboxymuconate semialdehyde <=> Quinolinate. Quinolinate + H2O <=> 2-Amino-3-carboxymuconate semialdehyde (R04293). Non-enzymatic.
Step 7: Quinolinate <=> Nicotinate D-ribonucleotide. Nicotinate D-ribonucleotide + Diphosphate + CO2 <=> Quinolinate + 5-Phospho-alpha-D-ribose 1-diphosphate (R03348, EC 2.4.2.19). Catalysed by nicotinate-nucleotide pyrophosphorylase (carboxylating): Cabther_A0092.
Step 8: Nicotinate D-ribonucleotide <=> Deamino-NAD+. ATP + Nicotinate D-ribonucleotide <=> Diphosphate + Deamino-NAD+ (R03005, EC 2.7.7.18). Catalysed by nicotinate-nucleotide adenylyltransferase: Cabther_A0330.
Step 9: Deamino-NAD+ <=> NAD+. ATP + Deamino-NAD+ + L-Glutamine + H2O <=> AMP + Diphosphate + NAD+ + L-Glutamate (R00257, EC 6.3.5.1). Catalysed by NAD+ synthase (glutamine-hydrolysing): Cabther_B0047.

## PreQ1 biosynthesis, GTP => 7-Aminomethyl-7-deazaguanine (module M00988, complete in this genome)
Step 1: GTP <=> Formamidopyrimidine nucleoside triphosphate. GTP + H2O <=> Formamidopyrimidine nucleoside triphosphate (R00428, EC 3.5.4.16). Catalysed by GTP cyclohydrolase IA: Cabther_A0009.
Step 2: Formamidopyrimidine nucleoside triphosphate <=> 2,5-Diaminopyrimidine nucleoside triphosphate. Formamidopyrimidine nucleoside triphosphate + H2O <=> 2,5-Diaminopyrimidine nucleoside triphosphate + Formate (R05046, EC 3.5.4.16). Catalysed by GTP cyclohydrolase IA: Cabther_A0009.
Step 3: 2,5-Diaminopyrimidine nucleoside triphosphate <=> 2,5-Diamino-6-(5'-triphosphoryl-3',4'-trihydroxy-2'-oxopentyl)-amino-4-oxopyrimidine (R05048, EC 3.5.4.16). Catalysed by GTP cyclohydrolase IA: Cabther_A0009.
Step 4: 2,5-Diamino-6-(5'-triphosphoryl-3',4'-trihydroxy-2'-oxopentyl)-amino-4-oxopyrimidine <=> 7,8-Dihydroneopterin 3'-triphosphate. 7,8-Dihydroneopterin 3'-triphosphate + H2O <=> 2,5-Diamino-6-(5'-triphosphoryl-3',4'-trihydroxy-2'-oxopentyl)-amino-4-oxopyrimidine (R04639, EC 3.5.4.16). Catalysed by GTP cyclohydrolase IA: Cabther_A0009.
Step 5: 7,8-Dihydroneopterin 3'-triphosphate <=> 6-Carboxy-5,6,7,8-tetrahydropterin. 7,8-Dihydroneopterin 3'-triphosphate + H2O <=> 6-Carboxy-5,6,7,8-tetrahydropterin + Acetaldehyde + Triphosphate (R09959, EC 4.1.2.50). Catalysed by 6-pyruvoyltetrahydropterin/6-carboxytetrahydropterin synthase: Cabther_A0793, Cabther_A2073.
Step 6: 6-Carboxy-5,6,7,8-tetrahydropterin <=> 7-Carboxy-7-carbaguanine. 6-Carboxy-5,6,7,8-tetrahydropterin <=> 7-Carboxy-7-carbaguanine + Ammonia (R10002, EC 4.3.99.3). Catalysed by 7-carboxy-7-deazaguanine synthase: Cabther_A0105.
Step 7: 7-Carboxy-7-carbaguanine <=> 7-Cyano-7-carbaguanine. 2 ATP + Ammonia + 7-Carboxy-7-carbaguanine <=> 2 AMP + 2 Diphosphate + 7-Cyano-7-carbaguanine (R09978, EC 6.3.4.20). Catalysed by 7-cyano-7-deazaguanine synthase: Cabther_B0026.
Step 8: 7-Cyano-7-carbaguanine <=> 7-Aminomethyl-7-carbaguanine. 7-Aminomethyl-7-carbaguanine + 2 NADP+ <=> 7-Cyano-7-carbaguanine + 2 NADPH + 2 H+ (R07605, EC 1.7.1.13). Catalysed by 7-cyano-7-deazaguanine reductase: Cabther_B0061.

## Shikimate pathway, phosphoenolpyruvate + erythrose-4P => chorismate (module M00022, complete in this genome)
Step 1: Phosphoenolpyruvate + D-Erythrose 4-phosphate <=> 2-Dehydro-3-deoxy-D-arabino-heptonate 7-phosphate. Phosphoenolpyruvate + D-Erythrose 4-phosphate + H2O <=> 2-Dehydro-3-deoxy-D-arabino-heptonate 7-phosphate + Orthophosphate (R01826, EC 2.5.1.54). Catalysed by 3-deoxy-7-phosphoheptulonate synthase: Cabther_A0993; 3-deoxy-7-phosphoheptulonate synthase: Cabther_B0179.
Step 2: 2-Dehydro-3-deoxy-D-arabino-heptonate 7-phosphate <=> 3-Dehydroquinate. 2-Dehydro-3-deoxy-D-arabino-heptonate 7-phosphate <=> 3-Dehydroquinate + Orthophosphate (R03083, EC 4.2.3.4). Catalysed by 3-dehydroquinate synthase: Cabther_A0060.
Step 3: 3-Dehydroquinate <=> 3-Dehydroshikimate. 3-Dehydroquinate <=> 3-Dehydroshikimate + H2O (R03084, EC 4.2.1.10). Catalysed by 3-dehydroquinate dehydratase / shikimate dehydrogenase: Cabther_A2071.
Step 4: 3-Dehydroshikimate <=> Shikimate. Shikimate + NADP+ <=> 3-Dehydroshikimate + NADPH + H+ (R02413, EC 1.1.1.25). Catalysed by 3-dehydroquinate dehydratase / shikimate dehydrogenase: Cabther_A2071.
Step 5: Shikimate <=> Shikimate 3-phosphate. ATP + Shikimate <=> ADP + Shikimate 3-phosphate (R02412, EC 2.7.1.71). Catalysed by shikimate kinase: Cabther_A0357.
Step 6: Shikimate 3-phosphate <=> 5-O-(1-Carboxyvinyl)-3-phosphoshikimate. Phosphoenolpyruvate + Shikimate 3-phosphate <=> Orthophosphate + 5-O-(1-Carboxyvinyl)-3-phosphoshikimate (R03460, EC 2.5.1.19). Catalysed by 3-phosphoshikimate 1-carboxyvinyltransferase: Cabther_A0985.
Step 7: 5-O-(1-Carboxyvinyl)-3-phosphoshikimate <=> Chorismate. 5-O-(1-Carboxyvinyl)-3-phosphoshikimate <=> Chorismate + Orthophosphate (R01714, EC 4.2.3.5). Catalysed by chorismate synthase: Cabther_A0291.

## Tryptophan metabolism, tryptophan => kynurenine => 2-aminomuconate (module M00038, complete in this genome)
Step 1: L-Tryptophan <=> L-Formylkynurenine. Reaction R00678 (Cabther_B0681), as in step 1 of module M00912.
Step 2: L-Formylkynurenine <=> L-Kynurenine. Reaction R01959 (Cabther_A0610), as in step 2 of module M00912.
Step 3: L-Kynurenine <=> 3-Hydroxy-L-kynurenine. Reaction R01960 (Cabther_A2100), as in step 3 of module M00912.
Step 4: 3-Hydroxy-L-kynurenine <=> 3-Hydroxyanthranilate. Reaction R02668 (Cabther_A0676), as in step 4 of module M00912.
Step 5: 3-Hydroxyanthranilate <=> 2-Amino-3-carboxymuconate semialdehyde. Reaction R02665 (Cabther_A1397), as in step 5 of module M00912.
Step 6: 2-Amino-3-carboxymuconate semialdehyde <=> 2-Aminomuconate semialdehyde. 2-Amino-3-carboxymuconate semialdehyde <=> 2-Aminomuconate semialdehyde + CO2 (R04323, EC 4.1.1.45). Catalysed by aminocarboxymuconate-semialdehyde decarboxylase: Cabther_A0087.
Step 7: 2-Aminomuconate semialdehyde <=> 2-Aminomuconate. 2-Aminomuconate semialdehyde + NAD+ + H2O <=> 2-Aminomuconate + H+ + NADH (R03889, EC 1.2.1.32). Catalysed by aminomuconate-semialdehyde/2-hydroxymuconate-6-semialdehyde dehydrogenase: Cabther_A0029.

## UDP-MurNAc biosynthesis, Fru-6P => UDP-MurNAc (module M00995, complete in this genome)
Step 1: D-Fructose 6-phosphate <=> D-Glucosamine 6-phosphate. L-Glutamine + D-Fructose 6-phosphate <=> L-Glutamate + D-Glucosamine 6-phosphate (R00768, EC 2.6.1.16). Catalysed by glutamine---fructose-6-phosphate transaminase (isomerizing): Cabther_A2215.
Step 2: D-Glucosamine 6-phosphate <=> alpha-D-Glucosamine 1-phosphate. alpha-D-Glucosamine 1-phosphate <=> D-Glucosamine 6-phosphate (R02060, EC 5.4.2.10). Catalysed by phosphoglucosamine mutase: Cabther_A0218.
Step 3: alpha-D-Glucosamine 1-phosphate <=> N-Acetyl-alpha-D-glucosamine 1-phosphate. Acetyl-CoA + alpha-D-Glucosamine 1-phosphate <=> CoA + N-Acetyl-alpha-D-glucosamine 1-phosphate (R05332, EC 2.3.1.157). Catalysed by bifunctional UDP-N-acetylglucosamine pyrophosphorylase / glucosamine-1-phosphate N-acetyltransferase: Cabther_A0219.
Step 4: N-Acetyl-alpha-D-glucosamine 1-phosphate <=> UDP-N-acetyl-alpha-D-glucosamine. UTP + N-Acetyl-alpha-D-glucosamine 1-phosphate <=> Diphosphate + UDP-N-acetyl-alpha-D-glucosamine (R00416, EC 2.7.7.23). Catalysed by bifunctional UDP-N-acetylglucosamine pyrophosphorylase / glucosamine-1-phosphate N-acetyltransferase: Cabther_A0219.
Step 5: UDP-N-acetyl-alpha-D-glucosamine <=> UDP-N-acetyl-3-(1-carboxyvinyl)-D-glucosamine. Phosphoenolpyruvate + UDP-N-acetyl-alpha-D-glucosamine <=> UDP-N-acetyl-3-(1-carboxyvinyl)-D-glucosamine + Orthophosphate (R00660, EC 2.5.1.7). Catalysed by UDP-N-acetylglucosamine 1-carboxyvinyltransferase: Cabther_A2128.
Step 6: UDP-N-acetyl-3-(1-carboxyvinyl)-D-glucosamine <=> UDP-N-acetylmuramate. UDP-N-acetylmuramate + NAD+ <=> UDP-N-acetyl-3-(1-carboxyvinyl)-D-glucosamine + NADH + H+ (R03191, EC 1.3.1.98). Catalysed by UDP-N-acetylmuramate dehydrogenase: Cabther_A0641. Alternatively: UDP-N-acetylmuramate + NADP+ <=> UDP-N-acetyl-3-(1-carboxyvinyl)-D-glucosamine + NADPH + H+ (R03192, EC 1.3.1.98). Catalysed by UDP-N-acetylmuramate dehydrogenase: Cabther_A0641.

## Tryptophan biosynthesis, chorismate => tryptophan (module M00023, complete in this genome)
Step 1: Chorismate <=> Anthranilate. Chorismate + Ammonia <=> Anthranilate + Pyruvate + H2O (R00985, EC 4.1.3.27). Catalysed by anthranilate synthase component I: Cabther_A1020, Cabther_B0178; anthranilate synthase component II: Cabther_B0177. Alternatively: Chorismate + L-Glutamine <=> Anthranilate + Pyruvate + L-Glutamate (R00986, EC 4.1.3.27). Catalysed by anthranilate synthase component I: Cabther_A1020, Cabther_B0178; anthranilate synthase component II: Cabther_B0177.
Step 2: Anthranilate <=> N-(5-Phospho-D-ribosyl)anthranilate. N-(5-Phospho-D-ribosyl)anthranilate + Diphosphate <=> Anthranilate + 5-Phospho-alpha-D-ribose 1-diphosphate (R01073, EC 2.4.2.18). Catalysed by anthranilate phosphoribosyltransferase: Cabther_B0340.
Step 3: N-(5-Phospho-D-ribosyl)anthranilate <=> 1-(2-Carboxyphenylamino)-1-deoxy-D-ribulose 5-phosphate (R03509, EC 5.3.1.24). Catalysed by phosphoribosylanthranilate isomerase: Cabther_A2127, Cabther_B0609; indole-3-glycerol phosphate synthase / phosphoribosylanthranilate isomerase: Cabther_A0901.
Step 4: 1-(2-Carboxyphenylamino)-1-deoxy-D-ribulose 5-phosphate <=> Indoleglycerol phosphate. 1-(2-Carboxyphenylamino)-1-deoxy-D-ribulose 5-phosphate <=> Indoleglycerol phosphate + CO2 + H2O (R03508, EC 4.1.1.48). Catalysed by indole-3-glycerol phosphate synthase / phosphoribosylanthranilate isomerase: Cabther_A0901.
Step 5: Indoleglycerol phosphate <=> L-Tryptophan. L-Serine + Indoleglycerol phosphate <=> L-Tryptophan + D-Glyceraldehyde 3-phosphate + H2O (R02722, EC 4.2.1.20). Catalysed by tryptophan synthase alpha chain: Cabther_B0025; tryptophan synthase beta chain: Cabther_B0325.

## Histidine degradation, histidine => N-formiminoglutamate => glutamate (module M00045, complete in this genome)
Step 1: L-Histidine <=> Urocanate. L-Histidine <=> Urocanate + Ammonia (R01168, EC 4.3.1.3). Catalysed by histidine ammonia-lyase: Cabther_A0155.
Step 2: Urocanate <=> 4-Imidazolone-5-propanoate. 4-Imidazolone-5-propanoate <=> Urocanate + H2O (R02914, EC 4.2.1.49). Catalysed by urocanate hydratase: Cabther_A1029.
Step 3: 4-Imidazolone-5-propanoate <=> N-Formimino-L-glutamate. 4-Imidazolone-5-propanoate + H2O <=> N-Formimino-L-glutamate (R02288, EC 3.5.2.7). Catalysed by imidazolonepropionase: Cabther_A1030.
Step 4: N-Formimino-L-glutamate <=> N-Formyl-L-glutamate. N-Formimino-L-glutamate + H2O <=> N-Formyl-L-glutamate + Ammonia (R02286, EC 3.5.3.13). Catalysed by formimidoylglutamate deiminase: Cabther_A1032.
Step 5: N-Formyl-L-glutamate <=> L-Glutamate. N-Formyl-L-glutamate + H2O <=> Formate + L-Glutamate (R00525, EC 3.5.1.68). Catalysed by N-formylglutamate deformylase: Cabther_A1031.
- Alternative to steps 4-5: N-Formimino-L-glutamate <=> L-Glutamate. 5-Formiminotetrahydrofolate + L-Glutamate <=> Tetrahydrofolate + N-Formimino-L-glutamate (R02287, EC 2.1.2.5). Catalysed by glutamate formiminotransferase / 5-formyltetrahydrofolate cyclo-ligase: Cabther_A1910.

## Menaquinone biosynthesis, futalosine pathway (module M00930, complete in this genome)
Step 1: Chorismate <=> 3-[(1-Carboxyvinyl)oxy]benzoate. Chorismate <=> 3-[(1-Carboxyvinyl)oxy]benzoate + H2O (R10666, EC 4.2.1.151). Catalysed by chorismate dehydratase: Cabther_A1501.
Step 2: 3-[(1-Carboxyvinyl)oxy]benzoate <=> 6-Amino-6-deoxyfutalosine. S-Adenosyl-L-methionine + 3-[(1-Carboxyvinyl)oxy]benzoate + H2O <=> 6-Amino-6-deoxyfutalosine + L-Methionine + HCO3- (R10667, EC 2.5.1.120). Catalysed by aminodeoxyfutalosine synthase: Cabther_A0580.
Step 3: 6-Amino-6-deoxyfutalosine <=> Futalosine. 6-Amino-6-deoxyfutalosine + H2O <=> Futalosine + Ammonia (R10695, EC 3.5.4.40). Catalysed by aminodeoxyfutalosine deaminase: Cabther_A0571.
Step 4: Futalosine <=> Dehypoxanthine futalosine. Futalosine + H2O <=> Dehypoxanthine futalosine + Hypoxanthine (R08587, EC 3.2.2.26). Catalysed by futalosine hydrolase: Cabther_A0064.
Step 5: Dehypoxanthine futalosine <=> Cyclic dehypoxanthine futalosine. Dehypoxanthine futalosine + S-Adenosyl-L-methionine <=> Cyclic dehypoxanthine futalosine + 5'-Deoxyadenosine + L-Methionine (R08588, EC 1.21.98.1). Catalysed by cyclic dehypoxanthinyl futalosine synthase: Cabther_B0624.
Step 6: Cyclic dehypoxanthine futalosine <=> 1,4-Dihydroxy-6-naphthoate. Cyclic dehypoxanthine futalosine <=> 1,4-Dihydroxy-6-naphthoate + Glycerone (R08589, EC 4.1.99.29). Catalysed by 5,8-dihydroxy-2-naphthoate synthase: Cabther_A0967.

## Guanine ribonucleotide biosynthesis, IMP => GDP,GTP (module M00050, complete in this genome)
Step 1: IMP <=> Xanthosine 5'-phosphate. IMP + NAD+ + H2O <=> Xanthosine 5'-phosphate + NADH + H+ (R01130, EC 1.1.1.205). Catalysed by IMP dehydrogenase: Cabther_A0316.
Step 2: Xanthosine 5'-phosphate <=> GMP. ATP + Xanthosine 5'-phosphate + Ammonia <=> AMP + Diphosphate + GMP (R01230, EC 6.3.5.2). Catalysed by GMP synthase (glutamine-hydrolysing): Cabther_A0846, Cabther_A1411. Alternatively: ATP + Xanthosine 5'-phosphate + L-Glutamine + H2O <=> AMP + Diphosphate + GMP + L-Glutamate (R01231, EC 6.3.5.2). Catalysed by GMP synthase (glutamine-hydrolysing): Cabther_A0846, Cabther_A1411.
Step 3: GMP <=> GDP. ATP + GMP <=> ADP + GDP (R00332, EC 2.7.4.8). Catalysed by guanylate kinase: Cabther_A0573.
Step 4: GDP <=> GTP. ATP + GDP <=> ADP + GTP (R00330, EC 2.7.4.6). Catalysed by nucleoside-diphosphate kinase: Cabther_A0317.

## Pyrimidine ribonucleotide biosynthesis, UMP => UDP/UTP,CDP/CTP (module M00052, complete in this genome)
Step 1: UMP <=> UDP. ATP + UMP <=> ADP + UDP (R00158, EC 2.7.4.22). Catalysed by uridylate kinase: Cabther_A0386.
Step 2: UDP <=> UTP. ATP + UDP <=> ADP + UTP (R00156, EC 2.7.4.6). Catalysed by nucleoside-diphosphate kinase: Cabther_A0317.
Step 3: UTP <=> CTP. ATP + UTP + Ammonia <=> ADP + Orthophosphate + CTP (R00571, EC 6.3.4.2). Catalysed by CTP synthase: Cabther_B0006. Alternatively: ATP + UTP + L-Glutamine + H2O <=> ADP + Orthophosphate + CTP + L-Glutamate (R00573, EC 6.3.4.2). Catalysed by CTP synthase: Cabther_B0006.
Step 4: CTP <=> CDP. ATP + CDP <=> ADP + CTP (R00570, EC 2.7.4.6). Catalysed by nucleoside-diphosphate kinase: Cabther_A0317.

## Pantothenate biosynthesis, valine/L-aspartate => pantothenate (module M00119, complete in this genome)
Step 1: L-Valine <=> 3-Methyl-2-oxobutanoic acid. L-Valine + 2-Oxoglutarate <=> 3-Methyl-2-oxobutanoic acid + L-Glutamate (R01214, EC 2.6.1.42). Catalysed by branched-chain amino acid aminotransferase: Cabther_A0668, Cabther_A1998.
Step 2: 3-Methyl-2-oxobutanoic acid <=> 2-Dehydropantoate. 5,10-Methylenetetrahydrofolate + 3-Methyl-2-oxobutanoic acid + H2O <=> Tetrahydrofolate + 2-Dehydropantoate (R01226, EC 2.1.2.11). Catalysed by 3-methyl-2-oxobutanoate hydroxymethyltransferase: Cabther_A2258.
Step 3: 2-Dehydropantoate <=> (R)-Pantoate. (R)-Pantoate + NADP+ <=> 2-Dehydropantoate + NADPH + H+ (R02472, EC 1.1.1.169). Catalysed by 2-dehydropantoate 2-reductase: Cabther_A0704.
Step 4: New starting compound: L-Aspartate <=> beta-Alanine. L-Aspartate <=> beta-Alanine + CO2 (R00489, EC 4.1.1.11). Catalysed by aspartate 1-decarboxylase: Cabther_A0195.
Step 5: (R)-Pantoate + beta-Alanine <=> Pantothenate. ATP + (R)-Pantoate + beta-Alanine <=> AMP + Diphosphate + Pantothenate (R02473, EC 6.3.2.1). Catalysed by pantoate--beta-alanine ligase: Cabther_A0190, Cabther_A0700.

## Coenzyme A biosynthesis, pantothenate => CoA (module M00120, complete in this genome)
Step 1: Pantothenate <=> D-4'-Phosphopantothenate. ATP + Pantothenate <=> ADP + D-4'-Phosphopantothenate (R03018, EC 2.7.1.33). Catalysed by type III pantothenate kinase: Cabther_A2005.
Step 2: D-4'-Phosphopantothenate <=> (R)-4'-Phosphopantothenoyl-L-cysteine. CTP + D-4'-Phosphopantothenate + L-Cysteine <=> CMP + Diphosphate + (R)-4'-Phosphopantothenoyl-L-cysteine (R04231, EC 6.3.2.5). Catalysed by phosphopantothenoylcysteine decarboxylase / phosphopantothenate---cysteine ligase: Cabther_A1240.
Step 3: (R)-4'-Phosphopantothenoyl-L-cysteine <=> Pantetheine 4'-phosphate. (R)-4'-Phosphopantothenoyl-L-cysteine <=> Pantetheine 4'-phosphate + CO2 (R03269, EC 4.1.1.36). Catalysed by phosphopantothenoylcysteine decarboxylase / phosphopantothenate---cysteine ligase: Cabther_A1240.
Step 4: Pantetheine 4'-phosphate <=> Dephospho-CoA. ATP + Pantetheine 4'-phosphate <=> Diphosphate + Dephospho-CoA (R03035, EC 2.7.7.3). Catalysed by pantetheine-phosphate adenylyltransferase: Cabther_A0989.
Step 5: Dephospho-CoA <=> CoA. ATP + Dephospho-CoA <=> ADP + CoA (R00130, EC 2.7.1.24). Catalysed by dephospho-CoA kinase: Cabther_B0606.

## Biotin biosynthesis, pimeloyl-ACP/CoA => biotin (module M00123, complete in this genome)
Step 1: Pimeloyl-[acyl-carrier protein] <=> 8-Amino-7-oxononanoate. Pimeloyl-[acyl-carrier protein] + L-Alanine <=> 8-Amino-7-oxononanoate + Acyl-carrier protein + CO2 (R10124, EC 2.3.1.47). Catalysed by 8-amino-7-oxononanoate synthase: Cabther_A0332.
Step 2: New starting compound: Pimeloyl-CoA <=> 8-Amino-7-oxononanoate. Pimeloyl-CoA + L-Alanine <=> 8-Amino-7-oxononanoate + CoA + CO2 (R03210, EC 2.3.1.47). Catalysed by 8-amino-7-oxononanoate synthase: Cabther_A0332.
Step 3: 8-Amino-7-oxononanoate <=> 7,8-Diaminononanoate. S-Adenosyl-L-methionine + 8-Amino-7-oxononanoate <=> S-Adenosyl-4-methylthio-2-oxobutanoate + 7,8-Diaminononanoate (R03231, EC 2.6.1.62). Catalysed by adenosylmethionine---8-amino-7-oxononanoate aminotransferase: Cabther_A2241.
Step 4: 7,8-Diaminononanoate <=> Dethiobiotin. ATP + 7,8-Diaminononanoate + CO2 <=> ADP + Orthophosphate + Dethiobiotin (R03182, EC 6.3.3.3). Catalysed by dethiobiotin synthetase: Cabther_A0525.
Step 5: Dethiobiotin <=> Biotin. Dethiobiotin + Sulfur donor + 2 S-Adenosyl-L-methionine + 2 e- + 2 H+ <=> Biotin + 2 L-Methionine + 2 5'-Deoxyadenosine (R01078, EC 2.8.1.6). Catalysed by biotin synthase: Cabther_A1844.

## CMP-KDO biosynthesis, ribulose-5P => CMP-KDO (module M00063, complete in this genome)
Step 1: D-Ribulose 5-phosphate <=> D-Arabinose 5-phosphate. D-Arabinose 5-phosphate <=> D-Ribulose 5-phosphate (R01530, EC 5.3.1.13). Catalysed by arabinose-5-phosphate isomerase: Cabther_A1741.
Step 2: D-Arabinose 5-phosphate <=> 3-Deoxy-D-manno-octulosonate 8-phosphate. 3-Deoxy-D-manno-octulosonate 8-phosphate + Orthophosphate <=> Phosphoenolpyruvate + D-Arabinose 5-phosphate + H2O (R03254, EC 2.5.1.55). Catalysed by 2-dehydro-3-deoxyphosphooctonate aldolase (KDO 8-P synthase): Cabther_A1189.
Step 3: 3-Deoxy-D-manno-octulosonate 8-phosphate <=> 3-Deoxy-D-manno-octulosonate. 3-Deoxy-D-manno-octulosonate 8-phosphate + H2O <=> 3-Deoxy-D-manno-octulosonate + Orthophosphate (R03350, EC 3.1.3.45). Catalysed by 3-deoxy-D-manno-octulosonate 8-phosphate phosphatase (KDO 8-P phosphatase): Cabther_B0084.
Step 4: 3-Deoxy-D-manno-octulosonate <=> CMP-3-deoxy-D-manno-octulosonate. CTP + 3-Deoxy-D-manno-octulosonate <=> Diphosphate + CMP-3-deoxy-D-manno-octulosonate (R03351, EC 2.7.7.38). Catalysed by 3-deoxy-manno-octulosonate cytidylyltransferase (CMP-KDO synthetase): Cabther_B0694.

## C1-unit interconversion, prokaryotes (module M00140, complete in this genome)
Step 1: Tetrahydrofolate <=> 5,10-Methylenetetrahydrofolate. 5,10-Methylenetetrahydrofolate + Glycine + H2O <=> Tetrahydrofolate + L-Serine (R00945, EC 2.1.2.1). Catalysed by glycine hydroxymethyltransferase: Cabther_A1192.
Step 2: 5,10-Methylenetetrahydrofolate <=> 5,10-Methenyltetrahydrofolate. 5,10-Methylenetetrahydrofolate + NADP+ <=> 5,10-Methenyltetrahydrofolate + NADPH (R01220, EC 1.5.1.5). Catalysed by methylenetetrahydrofolate dehydrogenase (NADP+) / methenyltetrahydrofolate cyclohydrolase: Cabther_A0314.
Step 3: 5,10-Methenyltetrahydrofolate <=> 10-Formyltetrahydrofolate. 5,10-Methenyltetrahydrofolate + H2O <=> 10-Formyltetrahydrofolate + H+ (R01655, EC 3.5.4.9). Catalysed by methylenetetrahydrofolate dehydrogenase (NADP+) / methenyltetrahydrofolate cyclohydrolase: Cabther_A0314.
Step 4: 10-Formyltetrahydrofolate <=> Tetrahydrofolate. Tetrahydrofolate + Formate + ATP <=> ADP + Orthophosphate + 10-Formyltetrahydrofolate (R00943, EC 6.3.4.3). Catalysed by formate--tetrahydrofolate ligase: Cabther_A1972.

## Glycine cleavage system (module M00621, complete in this genome)
Step 1: Glycine + Lipoylprotein <=> [Protein]-S8-aminomethyldihydrolipoyllysine + CO2 (R03425, EC 1.4.4.2). Catalysed by glycine cleavage system P protein (glycine dehydrogenase) subunit 1: Cabther_A0632; glycine cleavage system P protein (glycine dehydrogenase) subunit 2: Cabther_A2106.
Step 2: [Protein]-S8-aminomethyldihydrolipoyllysine + Tetrahydrofolate <=> Dihydrolipoylprotein + 5,10-Methylenetetrahydrofolate + Ammonia (R04125, EC 2.1.2.10). Catalysed by glycine cleavage system T protein (aminomethyltransferase): Cabther_A0634.
Step 3: Dihydrolipoylprotein <=> Lipoylprotein. Dihydrolipoylprotein + NAD+ <=> Lipoylprotein + NADH + H+ (R03815, EC 1.8.1.4). Catalysed by dihydrolipoyl dehydrogenase: Cabther_A2232.
Step 4: From the substrate of step 2: Glycine + Tetrahydrofolate <=> Ammonia + 5,10-Methylenetetrahydrofolate. Glycine + Tetrahydrofolate + NAD+ <=> 5,10-Methylenetetrahydrofolate + Ammonia + CO2 + NADH + H+ (R01221, EC 1.4.1.27). Catalysed by glycine cleavage system P protein (glycine dehydrogenase) subunit 1: Cabther_A0632; glycine cleavage system P protein (glycine dehydrogenase) subunit 2: Cabther_A2106; dihydrolipoyl dehydrogenase: Cabther_A2232; glycine cleavage system T protein (aminomethyltransferase): Cabther_A0634; glycine cleavage system H protein: Cabther_A0633.

## dTDP-L-Rha biosynthesis, Glc-1P => dTDP-L-Rha (module M00793, complete in this genome)
Step 1: D-Glucose 1-phosphate <=> dTDP-glucose. dTTP + D-Glucose 1-phosphate <=> Diphosphate + dTDP-glucose (R02328, EC 2.7.7.24). Catalysed by glucose-1-phosphate thymidylyltransferase: Cabther_A1666.
Step 2: dTDP-glucose <=> dTDP-4-oxo-6-deoxy-D-glucose. dTDP-glucose <=> dTDP-4-oxo-6-deoxy-D-glucose + H2O (R06513, EC 4.2.1.46). Catalysed by dTDP-glucose 4,6-dehydratase: Cabther_A0815, Cabther_A0956.
Step 3: dTDP-4-oxo-6-deoxy-D-glucose <=> dTDP-4-dehydro-beta-L-rhamnose (R06514, EC 5.1.3.13). Catalysed by dTDP-4-dehydrorhamnose 3,5-epimerase: Cabther_A1665, Cabther_B0777.
Step 4: dTDP-4-dehydro-beta-L-rhamnose <=> dTDP-L-rhamnose. dTDP-L-rhamnose + NADP+ <=> dTDP-4-dehydro-beta-L-rhamnose + NADPH + H+ (R02777, EC 1.1.1.133). Catalysed by dTDP-4-dehydrorhamnose reductase: Cabther_A0838.

## Glycogen biosynthesis, glucose-1P => glycogen/starch (module M00854, complete in this genome)
Step 1: D-Glucose 1-phosphate <=> UDP-glucose. UTP + D-Glucose 1-phosphate <=> Diphosphate + UDP-glucose (R00289, EC 2.7.7.9). Catalysed by UTP--glucose-1-phosphate uridylyltransferase: Cabther_A0873.
Step 2: UDP-glucose <=> Amylose. Reaction R00292. No gene is listed for this step.
Step 3: From the substrate of step 1: D-Glucose 1-phosphate <=> ADP-glucose. ATP + D-Glucose 1-phosphate <=> Diphosphate + ADP-glucose (R00948, EC 2.7.7.27). Catalysed by glucose-1-phosphate adenylyltransferase: Cabther_A1427.
Step 4: ADP-glucose <=> Amylose. ADP-glucose + Amylose <=> ADP + Amylose (R02421, EC 2.4.1.21). Catalysed by starch synthase: Cabther_A0027.
Step 5: Amylose <=> Starch (R02110, EC 2.4.1.18). Catalysed by 1,4-alpha-glucan branching enzyme: Cabther_A2231.

## Lipoic acid biosynthesis, plants and bacteria, octanoyl-ACP => dihydrolipoyl-E2/H (module M00881, complete in this genome)
Step 1: Octanoyl-[acp] <=> [Lipoyl-carrier protein E2]-N6-octanoyl-L-lysine. Octanoyl-[acp] + Lipoyl-carrier protein E2 <=> [Lipoyl-carrier protein E2]-N6-octanoyl-L-lysine + Acyl-carrier protein (R12427, EC 2.3.1.181). Catalysed by lipoyl(octanoyl) transferase: Cabther_A2029.
Step 2: [Lipoyl-carrier protein E2]-N6-octanoyl-L-lysine <=> Enzyme N6-(dihydrolipoyl)lysine. [Lipoyl-carrier protein E2]-N6-octanoyl-L-lysine + [Fe-S] cluster scaffold protein carrying a [4Fe-4S]2+ cluster + 2 S-Adenosyl-L-methionine + 2 Reduced [2Fe-2S] ferredoxin + 8 H+ <=> Enzyme N6-(dihydrolipoyl)lysine + [Fe-S] cluster scaffold protein + 2 Hydrogen sulfide + 4 Fe2+ + 2 L-Methionine + 2 5'-Deoxyadenosine + 2 Oxidized [2Fe-2S] ferredoxin (R12423, EC 2.8.1.8). Catalysed by lipoyl synthase: Cabther_A0398.
Step 3: From the substrate of step 1: Octanoyl-[acp] <=> [Glycine cleavage system H]-N6-octanoyl-L-lysine. Octanoyl-[acp] + Glycine cleavage system H <=> [Glycine cleavage system H]-N6-octanoyl-L-lysine + Acyl-carrier protein (R12428, EC 2.3.1.181). Catalysed by lipoyl(octanoyl) transferase: Cabther_A2029.
Step 4: [Glycine cleavage system H]-N6-octanoyl-L-lysine <=> Dihydrolipoylprotein. [Glycine cleavage system H]-N6-octanoyl-L-lysine + [Fe-S] cluster scaffold protein carrying a [4Fe-4S]2+ cluster + 2 S-Adenosyl-L-methionine + 2 Reduced [2Fe-2S] ferredoxin + 8 H+ <=> Dihydrolipoylprotein + [Fe-S] cluster scaffold protein + 2 Hydrogen sulfide + 4 Fe2+ + 2 L-Methionine + 2 5'-Deoxyadenosine + 2 Oxidized [2Fe-2S] ferredoxin (R12424, EC 2.8.1.8). Catalysed by lipoyl synthase: Cabther_A0398.

## Proline biosynthesis, glutamate => proline (module M00015, complete in this genome)
Step 1: L-Glutamate <=> L-Glutamyl 5-phosphate. ATP + L-Glutamate <=> ADP + L-Glutamyl 5-phosphate (R00239, EC 2.7.2.11). Catalysed by glutamate 5-kinase: Cabther_B0113.
Step 2: L-Glutamyl 5-phosphate <=> L-Glutamate 5-semialdehyde. L-Glutamate 5-semialdehyde + Orthophosphate + NADP+ <=> L-Glutamyl 5-phosphate + NADPH + H+ (R03313, EC 1.2.1.41). Catalysed by glutamate-5-semialdehyde dehydrogenase: Cabther_B0568.
Step 3: L-Glutamate 5-semialdehyde <=> (S)-1-Pyrroline-5-carboxylate. L-Glutamate 5-semialdehyde <=> (S)-1-Pyrroline-5-carboxylate + H2O (R03314). Non-enzymatic.
Step 4: (S)-1-Pyrroline-5-carboxylate <=> L-Proline. L-Proline + NADP+ <=> (S)-1-Pyrroline-5-carboxylate + NADPH + H+ (R01251, EC 1.5.1.2). Catalysed by pyrroline-5-carboxylate reductase: Cabther_B0454.

## Pyruvate oxidation, pyruvate => acetyl-CoA (module M00307, complete in this genome)
Step 1: Pyruvate + Thiamin diphosphate => 2-(alpha-Hydroxyethyl)thiamine diphosphate. Pyruvate + Thiamin diphosphate <=> 2-(alpha-Hydroxyethyl)thiamine diphosphate + CO2 (R00014, EC 1.2.4.1). Catalysed by pyruvate dehydrogenase E1 component: Cabther_A1164.
